One subsystem of ecModel (SysBioChalmers/EnzymeConstrained_humanModels), a genome-scale metabolic model of Homo sapiens: 3225 reactions and 348 genes (part 6 of 16).
The model file names no subsystems; reactions are grouped by the subsystem or pathway that their identifiers have in BiGG, VMH, KEGG or MetaCyc, so a group may be only a fragment of its pathway.

- ATP [cytosol] + H2O [cytosol] + S-glutathionyl-2-4-dinitrobenzene [cytosol] => ADP [cytosol] + Pi [cytosol] + S-glutathionyl-2-4-dinitrobenzene [extracellular]. HMR_5444, encoded by ABCC5.
- ATP [cytosol] + estrone 3-sulfate [extracellular] + H2O [cytosol] => ADP [cytosol] + estrone 3-sulfate [cytosol] + H+ [cytosol] + Pi [cytosol]. Estrone-Sulphate Transport by ABCa8, encoded by ABCA8.
- arachidonate [cytosol] + Na+ [cytosol] + 0.000178148 prot_Q9Y2P5 [extracellular] => arachidonate [extracellular] + Na+ [extracellular]. Fatty Acid Electroneutral Transport (No1), encoded by SLC27A5.
- dopamine [cytosol] => dopamine [extracellular]. Transport of Dopamine via Uniport (reversible) (EC 1.14.18.1), encoded by SLC22A3 or SLC22A5.
- dopamine [cytosol] + H+ [cytosol] => dopamine [extracellular] + H+ [extracellular]. Dopa Transport by Ent4 (reversible), encoded by SLC29A4.
- 2 chloride [extracellular] + Na+ [extracellular] + NH4+ [extracellular] => 2 chloride [cytosol] + Na+ [cytosol] + NH4+ [cytosol]. HMR_6526, encoded by SLC12A2 or SLC12A1.
- chloride [extracellular] + NH4+ [extracellular] => chloride [cytosol] + NH4+ [cytosol]. HMR_6527, encoded by SLC12A7 or SLC12A4 or SLC12A6.
- chloride [extracellular] + 2 iodide [cytosol] => chloride [cytosol] + 2 iodide [extracellular]. HMR_8671, encoded by SLC26A4.
- iodide [extracellular] + Na+ [extracellular] => iodide [cytosol] + Na+ [cytosol]. HMR 6989, encoded by SLC5A5.
- iodide [extracellular] + 2 Na+ [extracellular] => iodide [cytosol] + 2 Na+ [cytosol]. HMR_8924, encoded by SLC5A5.
- alanine [extracellular] + chloride [extracellular] + 2 Na+ [extracellular] => alanine [cytosol] + chloride [cytosol] + 2 Na+ [cytosol]. HMR_9591, encoded by SLC6A9.
- alanine [cytosol] + glycine [extracellular] => alanine [extracellular] + glycine [cytosol]. HMR_5458, encoded by SLC7A5 or SLC7A10 or SLC3A2.
- alanine [extracellular] => alanine [cytosol]. HMR_5077, encoded by SLC7A2 or SLC7A8 or SLC7A5 or SLC36A1 or SLC7A10 or SLC7A1 or SLC43A1 or SLC7A7 or SLC7A3 or SLC43A2 or SLC3A2.
- alanine [cytosol] + glutamine [extracellular] => alanine [extracellular] + glutamine [cytosol]. HMR_5473, encoded by SLC7A5 or SLC7A10 or SLC3A2.
- alanine [extracellular] + Na+ [extracellular] => alanine [cytosol] + Na+ [cytosol]. HMR_5305, encoded by SLC7A2 or SLC6A15 or SLC1A5 or SLC38A1 or SLC1A4 or SLC38A2 or SLC38A4 or SLC7A1 or SLC7A3 or SLC6A19.
- alanine [cytosol] + serine [extracellular] => alanine [extracellular] + serine [cytosol]. HMR_5474, encoded by SLC7A5.
- alanine [extracellular] + H+ [cytosol] + 2 Na+ [extracellular] => alanine [cytosol] + H+ [extracellular] + 2 Na+ [cytosol]. HMR_5307, encoded by SLC38A5 or SLC38A3.
- alanine [cytosol] + methionine [extracellular] => alanine [extracellular] + methionine [cytosol]. HMR_5475, encoded by SLC7A5.
- alanine [extracellular] + glycine [cytosol] + Na+ [extracellular] => alanine [cytosol] + glycine [extracellular] + Na+ [cytosol]. HMR_5602, encoded by SLC7A6 or SLC7A5.
- alanine [cytosol] + tryptophan [extracellular] => alanine [extracellular] + tryptophan [cytosol]. HMR_5476, encoded by SLC7A5.
- alanine [extracellular] + glutamine [cytosol] + Na+ [extracellular] => alanine [cytosol] + glutamine [extracellular] + Na+ [cytosol]. HMR_5603, encoded by SLC7A6 or SLC1A5.
- alanine [cytosol] + phenylalanine [extracellular] => alanine [extracellular] + phenylalanine [cytosol]. HMR_5477, encoded by SLC7A5.
- alanine [extracellular] + Na+ [extracellular] + serine [cytosol] => alanine [cytosol] + Na+ [cytosol] + serine [extracellular]. HMR_5604, encoded by SLC7A6 or SLC1A5 or SLC1A4.
- alanine [cytosol] + tyrosine [extracellular] => alanine [extracellular] + tyrosine [cytosol]. HMR_5478, encoded by SLC7A5.
- alanine [extracellular] + methionine [cytosol] + Na+ [extracellular] => alanine [cytosol] + methionine [extracellular] + Na+ [cytosol]. HMR_5605, encoded by SLC7A6 or SLC7A5.
- alanine [cytosol] + cysteine [extracellular] => alanine [extracellular] + cysteine [cytosol]. HMR_5479, encoded by SLC7A5.
- alanine [extracellular] + Na+ [extracellular] + tryptophan [cytosol] => alanine [cytosol] + Na+ [cytosol] + tryptophan [extracellular]. HMR_5606, encoded by SLC7A6 or SLC7A5.
- alanine [cytosol] + leucine [extracellular] => alanine [extracellular] + leucine [cytosol]. HMR_5480, encoded by SLC7A5.
- alanine [extracellular] + Na+ [extracellular] + phenylalanine [cytosol] => alanine [cytosol] + Na+ [cytosol] + phenylalanine [extracellular]. HMR_5607, encoded by SLC7A6 or SLC7A5.
- alanine [cytosol] + proline [extracellular] => alanine [extracellular] + proline [cytosol]. HMR_5481, encoded by SLC7A5.
- alanine [extracellular] + Na+ [extracellular] + tyrosine [cytosol] => alanine [cytosol] + Na+ [cytosol] + tyrosine [extracellular]. HMR_5608, encoded by SLC7A6 or SLC7A5.
- alanine [cytosol] + asparagine [extracellular] => alanine [extracellular] + asparagine [cytosol]. HMR_5482, encoded by SLC7A5.
- alanine [extracellular] + cysteine [cytosol] + Na+ [extracellular] => alanine [cytosol] + cysteine [extracellular] + Na+ [cytosol]. HMR_5609, encoded by SLC7A6 or SLC1A5 or SLC1A4.
- alanine [cytosol] + valine [extracellular] => alanine [extracellular] + valine [cytosol]. HMR_5483, encoded by SLC7A5.
- alanine [extracellular] + leucine [cytosol] + Na+ [extracellular] => alanine [cytosol] + leucine [extracellular] + Na+ [cytosol]. HMR_5610, encoded by SLC7A6 or SLC7A5.
- alanine [cytosol] + threonine [extracellular] => alanine [extracellular] + threonine [cytosol]. HMR_5484, encoded by SLC7A5.
- alanine [extracellular] + Na+ [extracellular] + proline [cytosol] => alanine [cytosol] + Na+ [cytosol] + proline [extracellular]. HMR_5611, encoded by SLC7A6 or SLC7A5.
- alanine [cytosol] + homoserine [extracellular] => alanine [extracellular] + homoserine [cytosol]. HMR_5485, encoded by SLC7A5.
- alanine [extracellular] + asparagine [cytosol] + Na+ [extracellular] => alanine [cytosol] + asparagine [extracellular] + Na+ [cytosol]. HMR_5612, encoded by SLC7A6 or SLC1A5.
- alanine [cytosol] + isoleucine [extracellular] => alanine [extracellular] + isoleucine [cytosol]. HMR_5486, encoded by SLC7A5.
- alanine [extracellular] + Na+ [extracellular] + valine [cytosol] => alanine [cytosol] + Na+ [cytosol] + valine [extracellular]. HMR_5613, encoded by SLC7A6 or SLC7A5.
- alanine [cytosol] + glycine [extracellular] + Na+ [extracellular] => alanine [extracellular] + glycine [cytosol] + Na+ [cytosol]. HMR_5587, encoded by SLC7A6 or SLC7A5.
- alanine [extracellular] + Na+ [extracellular] + threonine [cytosol] => alanine [cytosol] + Na+ [cytosol] + threonine [extracellular]. HMR_5614, encoded by SLC7A6 or SLC1A5 or SLC1A4.
- alanine [cytosol] + glutamine [extracellular] + Na+ [extracellular] => alanine [extracellular] + glutamine [cytosol] + Na+ [cytosol]. HMR_5618, encoded by SLC7A6 or SLC1A5.
- alanine [extracellular] + homoserine [cytosol] + Na+ [extracellular] => alanine [cytosol] + homoserine [extracellular] + Na+ [cytosol]. HMR_5615, encoded by SLC7A6 or SLC7A5.
- alanine [cytosol] + Na+ [extracellular] + serine [extracellular] => alanine [extracellular] + Na+ [cytosol] + serine [cytosol]. HMR_5633, encoded by SLC7A6 or SLC1A5 or SLC1A4.
- alanine [extracellular] + isoleucine [cytosol] + Na+ [extracellular] => alanine [cytosol] + isoleucine [extracellular] + Na+ [cytosol]. HMR_5616, encoded by SLC7A6 or SLC7A5.
- alanine [cytosol] + methionine [extracellular] + Na+ [extracellular] => alanine [extracellular] + methionine [cytosol] + Na+ [cytosol]. HMR_5648, encoded by SLC7A6 or SLC7A5.
- alanine [extracellular] + lysine [cytosol] + Na+ [extracellular] => alanine [cytosol] + lysine [extracellular] + Na+ [cytosol]. HMR_5832, encoded by SLC7A6.
- alanine [cytosol] + Na+ [extracellular] + tryptophan [extracellular] => alanine [extracellular] + Na+ [cytosol] + tryptophan [cytosol]. HMR_5663, encoded by SLC7A6 or SLC7A5.
- alanine [extracellular] + arginine [cytosol] + Na+ [extracellular] => alanine [cytosol] + arginine [extracellular] + Na+ [cytosol]. HMR_5833, encoded by SLC7A6.
- alanine [cytosol] + Na+ [extracellular] + phenylalanine [extracellular] => alanine [extracellular] + Na+ [cytosol] + phenylalanine [cytosol]. HMR_5678, encoded by SLC7A6.
- alanine [extracellular] + Na+ [extracellular] + ornithine [cytosol] => alanine [cytosol] + Na+ [cytosol] + ornithine [extracellular]. HMR_5834, encoded by SLC7A6.
- alanine [cytosol] + Na+ [extracellular] + tyrosine [extracellular] => alanine [extracellular] + Na+ [cytosol] + tyrosine [cytosol]. HMR_5693, encoded by SLC7A6.
- alanine [extracellular] + histidine [cytosol] + Na+ [extracellular] => alanine [cytosol] + histidine [extracellular] + Na+ [cytosol]. HMR_5835, encoded by SLC7A6.
- alanine [cytosol] + cysteine [extracellular] + Na+ [extracellular] => alanine [extracellular] + cysteine [cytosol] + Na+ [cytosol]. HMR_5708, encoded by SLC7A6 or SLC1A5 or SLC1A4.
- alanine [extracellular] + citrulline [cytosol] + Na+ [extracellular] => alanine [cytosol] + citrulline [extracellular] + Na+ [cytosol]. HMR_5836, encoded by SLC7A6.
- alanine [cytosol] + leucine [extracellular] + Na+ [extracellular] => alanine [extracellular] + leucine [cytosol] + Na+ [cytosol]. HMR_5723, encoded by SLC7A6.
- alanine [extracellular] + H+ [extracellular] => alanine [cytosol] + H+ [cytosol]. HMR_6372, encoded by SLC36A1 or SLC36A4.
- alanine [cytosol] + Na+ [extracellular] + proline [extracellular] => alanine [extracellular] + Na+ [cytosol] + proline [cytosol]. HMR_5738, encoded by SLC7A6.
- alanine [extracellular] + H+ [cytosol] + Na+ [extracellular] => alanine [cytosol] + H+ [extracellular] + Na+ [cytosol]. HMR 9605, encoded by SLC38A5.
- alanine [cytosol] + asparagine [extracellular] + Na+ [extracellular] => alanine [extracellular] + asparagine [cytosol] + Na+ [cytosol]. HMR_5753, encoded by SLC7A6 or SLC1A5.
- alanine [extracellular] + glutamine [cytosol] => alanine [cytosol] + glutamine [extracellular]. L-Alanine/Glutamine Reversible Antiport, encoded by SLC7A10 or SLC3A2.
- alanine [cytosol] + Na+ [extracellular] + valine [extracellular] => alanine [extracellular] + Na+ [cytosol] + valine [cytosol]. HMR_5768, encoded by SLC7A6.
- alanine [extracellular] + glycine [cytosol] => alanine [cytosol] + glycine [extracellular]. L-Alanine/Glycine Reversible Antiport, encoded by SLC7A10 or SLC3A2.
- alanine [cytosol] + Na+ [extracellular] + threonine [extracellular] => alanine [extracellular] + Na+ [cytosol] + threonine [cytosol]. HMR_5783, encoded by SLC7A6 or SLC1A5 or SLC1A4.
- alanine [extracellular] + serine [cytosol] => alanine [cytosol] + serine [extracellular]. Amino Acid-Polyamine-Organocation (Apc) Tcdb:2.A.3.8.1, encoded by SLC7A5.
- alanine [cytosol] + homoserine [extracellular] + Na+ [extracellular] => alanine [extracellular] + homoserine [cytosol] + Na+ [cytosol]. HMR_5798, encoded by SLC7A6.
- alanine [extracellular] + methionine [cytosol] => alanine [cytosol] + methionine [extracellular]. Amino Acid-Polyamine-Organocation (Apc) Tcdb:2.A.3.8.1, encoded by SLC7A5.
- alanine [cytosol] + isoleucine [extracellular] + Na+ [extracellular] => alanine [extracellular] + isoleucine [cytosol] + Na+ [cytosol]. HMR_5813, encoded by SLC7A6.
- alanine [extracellular] + tryptophan [cytosol] => alanine [cytosol] + tryptophan [extracellular]. Amino Acid-Polyamine-Organocation (Apc) Tcdb:2.A.3.8.1, encoded by SLC7A5.
- alanine [cytosol] + lysine [extracellular] => alanine [extracellular] + lysine [cytosol]. HMR_5908, encoded by SLC7A9 or SLC7A6 or SLC3A1.
- alanine [extracellular] + phenylalanine [cytosol] => alanine [cytosol] + phenylalanine [extracellular]. Amino Acid-Polyamine-Organocation (Apc) Tcdb:2.A.3.8.1, encoded by SLC7A5.
- alanine [cytosol] + arginine [extracellular] => alanine [extracellular] + arginine [cytosol]. HMR_5924, encoded by SLC7A9 or SLC7A6 or SLC3A1.
- alanine [extracellular] + tyrosine [cytosol] => alanine [cytosol] + tyrosine [extracellular]. Amino Acid-Polyamine-Organocation (Apc) Tcdb:2.A.3.8.1, encoded by SLC7A5.
- alanine [cytosol] + ornithine [extracellular] => alanine [extracellular] + ornithine [cytosol]. HMR_5940, encoded by SLC7A9 or SLC7A6 or SLC3A1.
- alanine [extracellular] + cysteine [cytosol] => alanine [cytosol] + cysteine [extracellular]. Amino Acid-Polyamine-Organocation (Apc) Tcdb:2.A.3.8.1, encoded by SLC7A5.
- alanine [cytosol] + histidine [extracellular] => alanine [extracellular] + histidine [cytosol]. HMR_5956, encoded by SLC7A9 or SLC7A6 or SLC3A1.
- alanine [extracellular] + leucine [cytosol] => alanine [cytosol] + leucine [extracellular]. Amino Acid-Polyamine-Organocation (Apc) Tcdb:2.A.3.8.1, encoded by SLC7A5.
- alanine [cytosol] + citrulline [extracellular] => alanine [extracellular] + citrulline [cytosol]. HMR_5972, encoded by SLC7A9 or SLC7A6 or SLC3A1.
- alanine [extracellular] + proline [cytosol] => alanine [cytosol] + proline [extracellular]. Amino Acid-Polyamine-Organocation (Apc) Tcdb:2.A.3.8.1, encoded by SLC7A5.
- alanine [cytosol] + cystine [extracellular] => alanine [extracellular] + cystine [cytosol]. Transport of L-Cystine in Exchange of L-Alanine by B0, +At Transporter, encoded by SLC7A9 or SLC3A1.
- alanine [extracellular] + asparagine [cytosol] => alanine [cytosol] + asparagine [extracellular]. Amino Acid-Polyamine-Organocation (Apc) Tcdb:2.A.3.8.1, encoded by SLC7A5.
- alanine [cytosol] + glutamine [extracellular] => alanine [extracellular] + glutamine [cytosol]. L-Alanine/Glutamine Reversible Antiport (reversible), encoded by SLC7A10 or SLC3A2.
- alanine [extracellular] + valine [cytosol] => alanine [cytosol] + valine [extracellular]. Amino Acid-Polyamine-Organocation (Apc) Tcdb:2.A.3.8.1, encoded by SLC7A5.
- alanine [cytosol] + glycine [extracellular] => alanine [extracellular] + glycine [cytosol]. L-Alanine/Glycine Reversible Antiport (reversible), encoded by SLC7A10 or SLC3A2.
- alanine [extracellular] + threonine [cytosol] => alanine [cytosol] + threonine [extracellular]. Amino Acid-Polyamine-Organocation (Apc) Tcdb:2.A.3.8.1, encoded by SLC7A5.
- alanine [cytosol] + serine [extracellular] => alanine [extracellular] + serine [cytosol]. Amino Acid-Polyamine-Organocation (Apc) Tcdb:2.A.3.8.1 (reversible), encoded by SLC7A5.
- alanine [extracellular] + homoserine [cytosol] => alanine [cytosol] + homoserine [extracellular]. Amino Acid-Polyamine-Organocation (Apc) Tcdb:2.A.3.8.1, encoded by SLC7A5.
- alanine [cytosol] + methionine [extracellular] => alanine [extracellular] + methionine [cytosol]. Amino Acid-Polyamine-Organocation (Apc) Tcdb:2.A.3.8.1 (reversible), encoded by SLC7A5.
- alanine [extracellular] + isoleucine [cytosol] => alanine [cytosol] + isoleucine [extracellular]. Amino Acid-Polyamine-Organocation (Apc) Tcdb:2.A.3.8.1, encoded by SLC7A5.
- alanine [cytosol] + tryptophan [extracellular] => alanine [extracellular] + tryptophan [cytosol]. Amino Acid-Polyamine-Organocation (Apc) Tcdb:2.A.3.8.1 (reversible), encoded by SLC7A5.
- alanine [extracellular] + arginine [cytosol] + H+ [extracellular] => alanine [cytosol] + arginine [extracellular] + H+ [cytosol]. Transport of Alanine by Y+Lat1 Or Y+Lat2 with Symporter of H, encoded by SLC7A6 or SLC7A7 or SLC3A2.
- alanine [cytosol] + phenylalanine [extracellular] => alanine [extracellular] + phenylalanine [cytosol]. Amino Acid-Polyamine-Organocation (Apc) Tcdb:2.A.3.8.1 (reversible), encoded by SLC7A5.
- alanine [extracellular] + Na+ [extracellular] + trans-4-hydroxy-L-proline [cytosol] => alanine [cytosol] + Na+ [cytosol] + trans-4-hydroxy-L-proline [extracellular]. Transport of Hydroxy-Proline, encoded by SLC1A4.
- alanine [cytosol] + tyrosine [extracellular] => alanine [extracellular] + tyrosine [cytosol]. Amino Acid-Polyamine-Organocation (Apc) Tcdb:2.A.3.8.1 (reversible), encoded by SLC7A5.
- alanine [extracellular] + chloride [extracellular] + Na+ [extracellular] => alanine [cytosol] + chloride [cytosol] + Na+ [cytosol]. Alanine Transport by B0At3, encoded by CLTRN.
- alanine [cytosol] + cysteine [extracellular] => alanine [extracellular] + cysteine [cytosol]. Amino Acid-Polyamine-Organocation (Apc) Tcdb:2.A.3.8.1 (reversible), encoded by SLC7A5.
- alanine [extracellular] + glycine [cytosol] => alanine [cytosol] + glycine [extracellular]. (reversible), encoded by SLC7A5 or SLC7A10 or SLC3A2.
- alanine [cytosol] + leucine [extracellular] => alanine [extracellular] + leucine [cytosol]. Amino Acid-Polyamine-Organocation (Apc) Tcdb:2.A.3.8.1 (reversible), encoded by SLC7A5.
- alanine [extracellular] + glutamine [cytosol] => alanine [cytosol] + glutamine [extracellular]. (reversible), encoded by SLC7A5 or SLC7A10 or SLC3A2.
- alanine [cytosol] + proline [extracellular] => alanine [extracellular] + proline [cytosol]. Amino Acid-Polyamine-Organocation (Apc) Tcdb:2.A.3.8.1 (reversible), encoded by SLC7A5.
- alanine [extracellular] + serine [cytosol] => alanine [cytosol] + serine [extracellular]. (reversible), encoded by SLC7A5.
- alanine [cytosol] + asparagine [extracellular] => alanine [extracellular] + asparagine [cytosol]. Amino Acid-Polyamine-Organocation (Apc) Tcdb:2.A.3.8.1 (reversible), encoded by SLC7A5.
- alanine [extracellular] + methionine [cytosol] => alanine [cytosol] + methionine [extracellular]. (reversible), encoded by SLC7A5.
- alanine [cytosol] + valine [extracellular] => alanine [extracellular] + valine [cytosol]. Amino Acid-Polyamine-Organocation (Apc) Tcdb:2.A.3.8.1 (reversible), encoded by SLC7A5.
- alanine [extracellular] + tryptophan [cytosol] => alanine [cytosol] + tryptophan [extracellular]. (reversible), encoded by SLC7A5.
- alanine [cytosol] + threonine [extracellular] => alanine [extracellular] + threonine [cytosol]. Amino Acid-Polyamine-Organocation (Apc) Tcdb:2.A.3.8.1 (reversible), encoded by SLC7A5.
- alanine [extracellular] + phenylalanine [cytosol] => alanine [cytosol] + phenylalanine [extracellular]. (reversible), encoded by SLC7A5.
- alanine [cytosol] + homoserine [extracellular] => alanine [extracellular] + homoserine [cytosol]. Amino Acid-Polyamine-Organocation (Apc) Tcdb:2.A.3.8.1 (reversible), encoded by SLC7A5.
- alanine [extracellular] + tyrosine [cytosol] => alanine [cytosol] + tyrosine [extracellular]. (reversible), encoded by SLC7A5.
- alanine [cytosol] + isoleucine [extracellular] => alanine [extracellular] + isoleucine [cytosol]. Amino Acid-Polyamine-Organocation (Apc) Tcdb:2.A.3.8.1 (reversible), encoded by SLC7A5.
- alanine [extracellular] + cysteine [cytosol] => alanine [cytosol] + cysteine [extracellular]. (reversible), encoded by SLC7A5.
- 2 alanine => pmet_ALAALACNc_REV in the cytosol. Hydrolysis of Alanylalanine (reversible) (arm), encoded by CNDP2 or CNDP1.
- cysteine [extracellular] => cysteine [cytosol]. HMR_5084, encoded by SLC7A2 or SLC7A8 or SLC7A5 or SLC36A1 or SLC7A10 or SLC7A1 or SLC43A1 or SLC7A7 or SLC7A3 or SLC43A2 or SLC3A2.
- cysteine [cytosol] + glycine [extracellular] => cysteine [extracellular] + glycine [cytosol]. HMR_5465, encoded by SLC7A8 or SLC7A5 or SLC3A2.
- cysteine [extracellular] + leucine [cytosol] => cysteine [cytosol] + leucine [extracellular]. HMR_5550, encoded by SLC7A9 or SLC3A1.
- cysteine [cytosol] + glutamine [extracellular] => cysteine [extracellular] + glutamine [cytosol]. HMR_5492, encoded by SLC7A5 or SLC7A10 or SLC3A2.
- asparagine [cytosol] + cysteine [extracellular] => asparagine [extracellular] + cysteine [cytosol]. HMR_5552, encoded by SLC7A5.
- asparagine [extracellular] => asparagine [cytosol]. HMR_5088, encoded by SLC7A2 or SLC7A8 or SLC7A5 or SLC36A1 or SLC7A1 or SLC43A1 or SLC7A7 or SLC7A3 or SLC43A2 or SLC3A2.
- asparagine [cytosol] + glycine [extracellular] => asparagine [extracellular] + glycine [cytosol]. HMR_5468, encoded by SLC7A5.
- asparagine [extracellular] + Na+ [extracellular] => asparagine [cytosol] + Na+ [cytosol]. HMR_5311, encoded by SLC6A15 or SLC38A1 or SLC38A2 or SLC38A4.
- asparagine [cytosol] + glutamine [extracellular] => asparagine [extracellular] + glutamine [cytosol]. HMR_5495, encoded by SLC7A5.
- asparagine [extracellular] + H+ [cytosol] + 2 Na+ [extracellular] => asparagine [cytosol] + H+ [extracellular] + 2 Na+ [cytosol]. HMR_5313, encoded by SLC38A5 or SLC38A3.
- asparagine [cytosol] + serine [extracellular] => asparagine [extracellular] + serine [cytosol]. HMR_5507, encoded by SLC7A5.
- asparagine [extracellular] + glycine [cytosol] + Na+ [extracellular] => asparagine [cytosol] + glycine [extracellular] + Na+ [cytosol]. HMR_5752, encoded by SLC7A6.
- asparagine [cytosol] + methionine [extracellular] => asparagine [extracellular] + methionine [cytosol]. HMR_5518, encoded by SLC7A5.
- asparagine [extracellular] + glutamine [cytosol] + Na+ [extracellular] => asparagine [cytosol] + glutamine [extracellular] + Na+ [cytosol]. HMR_5754, encoded by SLC7A6 or SLC1A5.
- asparagine [cytosol] + tryptophan [extracellular] => asparagine [extracellular] + tryptophan [cytosol]. HMR_5528, encoded by SLC7A5 or ABCA1.
- asparagine [extracellular] + Na+ [extracellular] + serine [cytosol] => asparagine [cytosol] + Na+ [cytosol] + serine [extracellular]. HMR_5755, encoded by SLC7A6 or SLC1A5.
- asparagine [cytosol] + phenylalanine [extracellular] => asparagine [extracellular] + phenylalanine [cytosol]. HMR_5537, encoded by SLC7A5 or ABCA1.
- asparagine [extracellular] + methionine [cytosol] + Na+ [extracellular] => asparagine [cytosol] + methionine [extracellular] + Na+ [cytosol]. HMR_5756, encoded by SLC7A6.
- asparagine [cytosol] + tyrosine [extracellular] => asparagine [extracellular] + tyrosine [cytosol]. HMR_5545, encoded by SLC7A5.
- asparagine [extracellular] + Na+ [extracellular] + tryptophan [cytosol] => asparagine [cytosol] + Na+ [cytosol] + tryptophan [extracellular]. HMR_5757, encoded by SLC7A6.
- asparagine [cytosol] + leucine [extracellular] => asparagine [extracellular] + leucine [cytosol]. HMR_5558, encoded by SLC7A5.
- asparagine [extracellular] + Na+ [extracellular] + phenylalanine [cytosol] => asparagine [cytosol] + Na+ [cytosol] + phenylalanine [extracellular]. HMR_5758, encoded by SLC7A6.
- asparagine [cytosol] + proline [extracellular] => asparagine [extracellular] + proline [cytosol]. HMR_5563, encoded by SLC7A5.
- asparagine [extracellular] + Na+ [extracellular] + tyrosine [cytosol] => asparagine [cytosol] + Na+ [cytosol] + tyrosine [extracellular]. HMR_5759, encoded by SLC7A6.
- asparagine [cytosol] + valine [extracellular] => asparagine [extracellular] + valine [cytosol]. HMR_5568, encoded by SLC7A5.
- asparagine [extracellular] + cysteine [cytosol] + Na+ [extracellular] => asparagine [cytosol] + cysteine [extracellular] + Na+ [cytosol]. HMR_5760, encoded by SLC7A6 or SLC1A5.
- asparagine [cytosol] + threonine [extracellular] => asparagine [extracellular] + threonine [cytosol]. HMR_5569, encoded by SLC7A5.
- asparagine [extracellular] + leucine [cytosol] + Na+ [extracellular] => asparagine [cytosol] + leucine [extracellular] + Na+ [cytosol]. HMR_5761, encoded by SLC7A6.
- asparagine [cytosol] + homoserine [extracellular] => asparagine [extracellular] + homoserine [cytosol]. HMR_5570, encoded by SLC7A5.
- asparagine [extracellular] + Na+ [extracellular] + proline [cytosol] => asparagine [cytosol] + Na+ [cytosol] + proline [extracellular]. HMR_5762, encoded by SLC7A6.
- asparagine [cytosol] + isoleucine [extracellular] => asparagine [extracellular] + isoleucine [cytosol]. HMR_5571, encoded by SLC7A5.
- asparagine [extracellular] + Na+ [extracellular] + valine [cytosol] => asparagine [cytosol] + Na+ [cytosol] + valine [extracellular]. HMR_5763, encoded by SLC7A6.
- asparagine [cytosol] + glycine [extracellular] + Na+ [extracellular] => asparagine [extracellular] + glycine [cytosol] + Na+ [cytosol]. HMR_5597, encoded by SLC7A6 or SLC7A5.
- asparagine [extracellular] + Na+ [extracellular] + threonine [cytosol] => asparagine [cytosol] + Na+ [cytosol] + threonine [extracellular]. HMR_5764, encoded by SLC7A6 or SLC1A5.
- asparagine [cytosol] + glutamine [extracellular] + Na+ [extracellular] => asparagine [extracellular] + glutamine [cytosol] + Na+ [cytosol]. HMR_5627, encoded by SLC7A6 or SLC1A5.
- asparagine [extracellular] + homoserine [cytosol] + Na+ [extracellular] => asparagine [cytosol] + homoserine [extracellular] + Na+ [cytosol]. HMR_5765, encoded by SLC7A6.
- asparagine [cytosol] + Na+ [extracellular] + serine [extracellular] => asparagine [extracellular] + Na+ [cytosol] + serine [cytosol]. HMR_5642, encoded by SLC7A6 or SLC1A5.
- asparagine [extracellular] + isoleucine [cytosol] + Na+ [extracellular] => asparagine [cytosol] + isoleucine [extracellular] + Na+ [cytosol]. HMR_5766, encoded by SLC7A6.
- asparagine [cytosol] + methionine [extracellular] + Na+ [extracellular] => asparagine [extracellular] + methionine [cytosol] + Na+ [cytosol]. HMR_5657, encoded by SLC7A6 or SLC7A5.
- asparagine [extracellular] + lysine [cytosol] + Na+ [extracellular] => asparagine [cytosol] + lysine [extracellular] + Na+ [cytosol]. HMR_5882, encoded by SLC7A6.
- asparagine [cytosol] + Na+ [extracellular] + tryptophan [extracellular] => asparagine [extracellular] + Na+ [cytosol] + tryptophan [cytosol]. HMR_5672, encoded by SLC7A6 or SLC7A5.
- arginine [cytosol] + asparagine [extracellular] + Na+ [extracellular] => arginine [extracellular] + asparagine [cytosol] + Na+ [cytosol]. HMR_5883, encoded by SLC7A6.
- arginine [extracellular] => arginine [cytosol]. HMR_5068, encoded by SLC7A2 or SLC38A4 or SLC7A1 or SLC7A3.
- arginine [cytosol] + lysine [extracellular] => arginine [extracellular] + lysine [cytosol]. HMR_5578, encoded by SLC7A6 or SLC7A5 or SLC3A2.
- arginine [extracellular] + glycine [cytosol] => arginine [cytosol] + glycine [extracellular]. HMR_5923, encoded by SLC7A9 or SLC7A6 or SLC3A1.
- arginine [cytosol] + ornithine [extracellular] => arginine [extracellular] + ornithine [cytosol]. HMR_5582, encoded by SLC7A6 or SLC7A5.
- arginine [extracellular] + glutamine [cytosol] => arginine [cytosol] + glutamine [extracellular]. HMR_5925, encoded by SLC7A9 or SLC7A6 or SLC3A1.
- arginine [cytosol] + histidine [extracellular] => arginine [extracellular] + histidine [cytosol]. HMR_5583, encoded by SLC7A6 or SLC7A5.
- arginine [extracellular] + serine [cytosol] => arginine [cytosol] + serine [extracellular]. HMR_5926, encoded by SLC7A9 or SLC7A6 or SLC3A1.
- arginine [cytosol] + citrulline [extracellular] => arginine [extracellular] + citrulline [cytosol]. HMR_5584, encoded by SLC7A6 or SLC7A5.
- arginine [extracellular] + methionine [cytosol] => arginine [cytosol] + methionine [extracellular]. HMR_5927, encoded by SLC7A9 or SLC7A6 or SLC3A1.
- arginine [cytosol] + glycine [extracellular] + Na+ [extracellular] => arginine [extracellular] + glycine [cytosol] + Na+ [cytosol]. HMR_5828, encoded by SLC7A6.
- arginine [extracellular] + tryptophan [cytosol] => arginine [cytosol] + tryptophan [extracellular]. HMR_5928, encoded by SLC7A9 or SLC7A6 or SLC3A1.
- arginine [cytosol] + glutamine [extracellular] + Na+ [extracellular] => arginine [extracellular] + glutamine [cytosol] + Na+ [cytosol]. HMR_5838, encoded by SLC7A6.
- arginine [extracellular] + phenylalanine [cytosol] => arginine [cytosol] + phenylalanine [extracellular]. HMR_5929, encoded by SLC7A9 or SLC7A6 or SLC3A1.
- arginine [cytosol] + Na+ [extracellular] + serine [extracellular] => arginine [extracellular] + Na+ [cytosol] + serine [cytosol]. HMR_5843, encoded by SLC7A6.
- arginine [extracellular] + tyrosine [cytosol] => arginine [cytosol] + tyrosine [extracellular]. HMR_5930, encoded by SLC7A9 or SLC7A6 or SLC3A1.
- arginine [cytosol] + methionine [extracellular] + Na+ [extracellular] => arginine [extracellular] + methionine [cytosol] + Na+ [cytosol]. HMR_5848, encoded by SLC7A6.
- arginine [extracellular] + cysteine [cytosol] => arginine [cytosol] + cysteine [extracellular]. HMR_5931, encoded by SLC7A9 or SLC7A6 or SLC3A1.
- arginine [cytosol] + Na+ [extracellular] + tryptophan [extracellular] => arginine [extracellular] + Na+ [cytosol] + tryptophan [cytosol]. HMR_5853, encoded by SLC7A6.
- arginine [extracellular] + leucine [cytosol] => arginine [cytosol] + leucine [extracellular]. HMR_5932, encoded by SLC7A9 or SLC7A6 or SLC3A1.
- arginine [cytosol] + Na+ [extracellular] + phenylalanine [extracellular] => arginine [extracellular] + Na+ [cytosol] + phenylalanine [cytosol]. HMR_5858, encoded by SLC7A6.
- arginine [extracellular] + proline [cytosol] => arginine [cytosol] + proline [extracellular]. HMR_5933, encoded by SLC7A9 or SLC7A6 or SLC3A1.
- arginine [cytosol] + Na+ [extracellular] + tyrosine [extracellular] => arginine [extracellular] + Na+ [cytosol] + tyrosine [cytosol]. HMR_5863, encoded by SLC7A6.
- arginine [extracellular] + asparagine [cytosol] => arginine [cytosol] + asparagine [extracellular]. HMR_5934, encoded by SLC7A9 or SLC7A6 or SLC3A1.
- arginine [cytosol] + cysteine [extracellular] + Na+ [extracellular] => arginine [extracellular] + cysteine [cytosol] + Na+ [cytosol]. HMR_5868, encoded by SLC7A6.
- arginine [extracellular] + valine [cytosol] => arginine [cytosol] + valine [extracellular]. HMR_5935, encoded by SLC7A9 or SLC7A6 or SLC3A1.
- arginine [cytosol] + leucine [extracellular] + Na+ [extracellular] => arginine [extracellular] + leucine [cytosol] + Na+ [cytosol]. HMR_5873, encoded by SLC7A6 or SLC7A7 or SLC3A2.
- arginine [extracellular] + threonine [cytosol] => arginine [cytosol] + threonine [extracellular]. HMR_5936, encoded by SLC7A9 or SLC7A6 or SLC3A1.
- arginine [cytosol] + Na+ [extracellular] + proline [extracellular] => arginine [extracellular] + Na+ [cytosol] + proline [cytosol]. HMR_5878, encoded by SLC7A6.
- arginine [extracellular] + homoserine [cytosol] => arginine [cytosol] + homoserine [extracellular]. HMR_5937, encoded by SLC7A9 or SLC7A6 or SLC3A1.
- arginine [cytosol] + Na+ [extracellular] + valine [extracellular] => arginine [extracellular] + Na+ [cytosol] + valine [cytosol]. HMR_5888, encoded by SLC7A6.
- arginine [extracellular] + isoleucine [cytosol] => arginine [cytosol] + isoleucine [extracellular]. HMR_5938, encoded by SLC7A9 or SLC7A6 or SLC3A1.
- arginine [cytosol] + Na+ [extracellular] + threonine [extracellular] => arginine [extracellular] + Na+ [cytosol] + threonine [cytosol]. HMR_5893, encoded by SLC7A6.
- arginine [extracellular] + chloride [extracellular] + 2 Na+ [extracellular] => arginine [cytosol] + chloride [cytosol] + 2 Na+ [cytosol]. HMR_9592, encoded by SLC6A9.
- arginine [cytosol] + homoserine [extracellular] + Na+ [extracellular] => arginine [extracellular] + homoserine [cytosol] + Na+ [cytosol]. HMR_5898, encoded by SLC7A6.
- arginine [extracellular] + lysine [cytosol] => arginine [cytosol] + lysine [extracellular]. Arginine/Lysine Exchanger (Arg In), encoded by SLC7A6 or SLC3A2.
- arginine [cytosol] + isoleucine [extracellular] + Na+ [extracellular] => arginine [extracellular] + isoleucine [cytosol] + Na+ [cytosol]. HMR_5903, encoded by SLC7A6.
- arginine [extracellular] + histidine [cytosol] => arginine [cytosol] + histidine [extracellular]. Y+Lat2 Utilized Transport, encoded by SLC7A6.
- arginine [cytosol] + glutamine [extracellular] + H+ [extracellular] => arginine [extracellular] + glutamine [cytosol] + H+ [cytosol]. Transport of Glutamine by Y+Lat1 Or Y+Lat2 with Symporter of H, encoded by SLC7A6 or SLC7A7 or SLC3A2.
- arginine [extracellular] + citrulline [cytosol] => arginine [cytosol] + citrulline [extracellular]. Y+Lat2 Utilized Transport, encoded by SLC7A6.
- arginine [cytosol] + histidine [extracellular] + Na+ [extracellular] => arginine [extracellular] + histidine [cytosol] + Na+ [cytosol]. Transport of L-Histidine by Y+Lat1 Or Y+Lat2 Transporters, encoded by SLC7A6 or SLC7A7 or SLC3A2.
- arginine [extracellular] + chloride [extracellular] + Na+ [extracellular] => arginine [cytosol] + chloride [cytosol] + Na+ [cytosol]. Arginine Transport by B0At3, encoded by CLTRN.
- arginine [cytosol] + H+ [extracellular] + histidine [extracellular] => arginine [extracellular] + H+ [cytosol] + histidine [cytosol]. Transport of Histidine by Y+Lat1 Or Y+Lat2 with Symporter of H, encoded by SLC7A6 or SLC7A7 or SLC3A2.
- arginine [extracellular] + ornithine [cytosol] => arginine [cytosol] + ornithine [extracellular]. Y+Lat2 Utilized Transport, encoded by SLC7A6.
- arginine [cytosol] + H+ [extracellular] + leucine [extracellular] => arginine [extracellular] + H+ [cytosol] + leucine [cytosol]. Transport of Leucine by Y+Lat1 Or Y+Lat2 with Symporter of H, encoded by SLC7A6 or SLC7A7 or SLC3A2.
- arginine [extracellular] + putrescine [cytosol] => arginine [cytosol] + putrescine [extracellular]. Putrescine Export via Putrescine/Arginine Exchanger (EC 3.6.3.44), encoded by SLC7A7 or SLC3A2.
- arginine [cytosol] + H+ [extracellular] + methionine [extracellular] => arginine [extracellular] + H+ [cytosol] + methionine [cytosol]. Transport of Methionine by Y+Lat1 Or Y+Lat2 with Symporter of H, encoded by SLC7A6 or SLC7A7 or SLC3A2.
- arginine [extracellular] + N1-acetylspermidine [cytosol] => arginine [cytosol] + N1-acetylspermidine [extracellular]. Transport by Y+Lat-2 into Extracellular Space, encoded by SLC7A6 or SLC3A2.
- arginine [cytosol] + H+ [extracellular] + phenylalanine [extracellular] => arginine [extracellular] + H+ [cytosol] + phenylalanine [cytosol]. Transport of Phenylalanine by Y+Lat1 Or Y+Lat2 with Symport of H, encoded by SLC7A6 or SLC7A7 or SLC3A2.
- arginine [extracellular] + lysine [cytosol] => arginine [cytosol] + lysine [extracellular]. (reversible), encoded by SLC7A6 or SLC7A5 or SLC3A2.
- arginine [cytosol] + histidine [extracellular] => arginine [extracellular] + histidine [cytosol]. Y+Lat2 Utilized Transport (reversible), encoded by SLC7A6.
- arginine [extracellular] + ornithine [cytosol] => arginine [cytosol] + ornithine [extracellular]. (reversible), encoded by SLC7A6 or SLC7A5.
- arginine [cytosol] + citrulline [extracellular] => arginine [extracellular] + citrulline [cytosol]. Y+Lat2 Utilized Transport (reversible), encoded by SLC7A6.
- arginine [extracellular] + histidine [cytosol] => arginine [cytosol] + histidine [extracellular]. (reversible), encoded by SLC7A6 or SLC7A5.
- arginine [cytosol] + ornithine [extracellular] => arginine [extracellular] + ornithine [cytosol]. Y+Lat2 Utilized Transport (reversible), encoded by SLC7A6.
- arginine [extracellular] + citrulline [cytosol] => arginine [cytosol] + citrulline [extracellular]. (reversible), encoded by SLC7A6 or SLC7A5.
- citrulline [extracellular] + glycine [cytosol] => citrulline [cytosol] + glycine [extracellular]. HMR_5971, encoded by SLC7A9 or SLC7A6 or SLC3A1.
- citrulline [cytosol] => citrulline [extracellular]. HMR_4849, encoded by SLC7A2.
- citrulline [extracellular] + glutamine [cytosol] => citrulline [cytosol] + glutamine [extracellular]. HMR_5973, encoded by SLC7A9 or SLC7A6 or SLC3A1.
- citrulline [cytosol] + lysine [extracellular] => citrulline [extracellular] + lysine [cytosol]. HMR_5581, encoded by SLC7A6 or SLC7A5.
- citrulline [extracellular] + serine [cytosol] => citrulline [cytosol] + serine [extracellular]. HMR_5974, encoded by SLC7A9 or SLC7A6 or SLC3A1.
- citrulline [cytosol] + histidine [extracellular] => citrulline [extracellular] + histidine [cytosol]. HMR_5586, encoded by SLC7A6 or SLC7A5.
- citrulline [extracellular] + methionine [cytosol] => citrulline [cytosol] + methionine [extracellular]. HMR_5975, encoded by SLC7A9 or SLC7A6 or SLC3A1.
- citrulline [cytosol] + glycine [extracellular] + Na+ [extracellular] => citrulline [extracellular] + glycine [cytosol] + Na+ [cytosol]. HMR_5831, encoded by SLC7A6.
- citrulline [extracellular] + tryptophan [cytosol] => citrulline [cytosol] + tryptophan [extracellular]. HMR_5976, encoded by SLC7A9 or SLC7A6 or SLC3A1.
- citrulline [cytosol] + glutamine [extracellular] + Na+ [extracellular] => citrulline [extracellular] + glutamine [cytosol] + Na+ [cytosol]. HMR_5841, encoded by SLC7A6.
- citrulline [extracellular] + phenylalanine [cytosol] => citrulline [cytosol] + phenylalanine [extracellular]. HMR_5977, encoded by SLC7A9 or SLC7A6 or SLC3A1.
- citrulline [cytosol] + Na+ [extracellular] + serine [extracellular] => citrulline [extracellular] + Na+ [cytosol] + serine [cytosol]. HMR_5846, encoded by SLC7A6.
- citrulline [extracellular] + tyrosine [cytosol] => citrulline [cytosol] + tyrosine [extracellular]. HMR_5978, encoded by SLC7A9 or SLC7A6 or SLC3A1.
- citrulline [cytosol] + methionine [extracellular] + Na+ [extracellular] => citrulline [extracellular] + methionine [cytosol] + Na+ [cytosol]. HMR_5851, encoded by SLC7A6.

Subsystem: Transport, extracellular